Cardiolipin Biosynthesis CL(10:0/14:0/20:1(13Z)/28:0) (SMP0003428, PW004226)

Organism: Saccharomyces cerevisiae
Category: Metabolite Pathway / Metabolic

Description:
The biosynthesis of cardiolipin (CL) begins in the endoplasmic reticulum. Glycerone phosphate interacts with an NADPH resulting in the release of NADP and glycerol 3-phosphate. Glycerol 3-phosphate reacts with glycerol-3-phosphate O-acyltransferase resulting in the release of 1-acyl-sn-glycerol 3-phosphate (lysophosphatidic acid or LysoPA). The resulting compound reacts with an acyl-CoA via lysophosphatidate acyltransferase, resulting in the release of a phosphatidic acid (PA or 1,2-diacyl-sn-glycerol 3-phosphate). Phosphatidic acid is transported to the mitochondrial outer membrane. Once in, it gets transported into the mitochondrial inner membrane. The phosphatidic acid reacts with cytidine triphosphate through a phosphatidate cytidyltransferase resulting in the release of a CDP-diacylglycerol (CDP-DG). The resulting compound reacts with a glycerol 3-phosphate through a CDP-diacylglycerol-glycerol-3-phosphate 3-phosphatidyltransferase resulting in the release of cytidine monophosphate and phosphatidylglycerophosphate (PGP). PGP reacts with phosphatidylglycerophosphatase GEP4 resulting in the release of phosphatidylglycerol (PG). PG reacts with a CDP-DG through a cardiolipin synthase resulting in the release of CL and cytidine monophosphate. Cardiolipin remodelling begins with the removal of an acyl chain to form 1-monolysocardiolipin (1-MLCL) via the lipase Cld1p. This is followed by the enzyme Taz1p transferring an acyl chain from a phospholipid (e.g. phosphatidylcholine) to reform cardiolipin.

Steps:
1. Hydrogen Ion + Glycerone phosphate + NADPH => NADP + Glycerol 3-phosphate
2. (2E)-Hexadecenoyl-CoA + Glycerol 3-phosphate => Coenzyme A + 1-palmitoylglycerol 3-phosphate; catalysed by Glycerol-3-phosphate O-acyltransferase (GPT2, SCT1)
3. Palmityl-CoA + 1-palmitoylglycerol 3-phosphate => Coenzyme A + PA(10:0/14:0); catalysed by oleoyl-CoA: lysophosphatidate acyltransferase (LOA1, ALE1, TGL4, SLC1, TGL5)
4. Transport: PA(10:0/14:0) [Mitochondrial Outer Membrane] => PA(10:0/14:0) [Inner Membrane]; transporter: Ups1/Mdm35p heterodimer (UPS1, MDM35)
5. Transport: PA(10:0/14:0) [Endoplasmic Reticulum] => PA(10:0/14:0) [Mitochondrial Outer Membrane]; transporter: ERMES COMPLEX (MMM1, MDM12, MDM10, MDM34)
6. PA(10:0/14:0) + Cytidine triphosphate + Hydrogen Ion => CDP-DG(10:0/14:0) + Pyrophosphate; catalysed by Phosphatidate cytidylyltransferase (CDS1, TAM41); EC 2.7.7.41
7. CDP-DG(10:0/14:0) + Glycerol 3-phosphate => Cytidine monophosphate + PGP(16:0/16:0) + Hydrogen Ion; catalysed by CDP-diacylglycerol--glycerol-3-phosphate 3-phosphatidyltransferase (PGS1); EC 2.7.8.5
8. Water + PGP(16:0/16:0) => PG(16:0/16:0) + Phosphate; catalysed by Phosphatidylglycerophosphatase GEP4, mitochondrial (GEP4); EC 3.1.3.27
9. PG(16:0/16:0) + CDP-DG(20:1(13Z)/28:0) => Cytidine monophosphate + Hydrogen Ion + CL(10:0/14:0/20:1(13Z)/28:0); catalysed by Cardiolipin synthase (CMP-forming) (CRD1); EC 2.7.8.41
10. CL(10:0/14:0/20:1(13Z)/28:0) => CL(10:0/14:0/20:1(13Z)/28:0) (the change is not specified)
11. CL(10:0/14:0/20:1(13Z)/28:0) => 1-MLCL(0:0/10:0/14:0/20:1(13Z)); catalysed by lipase Cldp1 (CENPK1137D_3078)
12. 1-MLCL(0:0/10:0/14:0/20:1(13Z)) => 2-MLCL(16:0/16:0/16:0/0:0)
13. 2-MLCL(16:0/16:0/16:0/0:0) => 2-MLCL(16:0/16:0/16:0/0:0) (the change is not specified)
14. 2-MLCL(16:0/16:0/16:0/0:0) => CL(10:0/14:0/20:1(13Z)/28:0); catalysed by transacylase Taz1p (CENPK1137D_1833)

Proteins:
Glycerol-3-phosphate O-acyltransferase 2 (GPT2, P36148); Glycerol-3-phosphate O-acyltransferase 1 (SCT1, P32784); acyl-CoA:lyso-phospholipid acyltransferase (ALE1, Q08548); Probable 1-acyl-sn-glycerol-3-phosphate acyltransferase (SLC1, P33333); Lipase 4 (TGL4, P36165); Lysophosphatidic acid:oleoyl-CoA acyltransferase 1 (LOA1, Q06508); Lipase 5 (TGL5, Q12043); CDP-diacylglycerol--glycerol-3-phosphate 3-phosphatidyltransferase (PGS1, P25578); Phosphatidate cytidylyltransferase, mitochondrial (TAM41, P53230); Phosphatidylglycerophosphatase GEP4, mitochondrial (GEP4, P38812); Protein UPS1, mitochondrial (UPS1, Q05776); Mitochondrial distribution and morphology protein 34 (MDM34, P53083); Phosphatidate cytidylyltransferase (CDS1, P38221); Mitochondrial distribution and morphology protein 35 (MDM35, O60200); Maintenance of mitochondrial morphology protein 1 (MMM1, P41800); Mitochondrial distribution and morphology protein 10 (MDM10, P18409); Mitochondrial distribution and morphology protein 12 (MDM12, Q92328); Cardiolipin synthase (CMP-forming) (CRD1, Q07560); lipase Cldp1 (CENPK1137D_3078, N1P9W4); transacylase Taz1p (CENPK1137D_1833, N1NWI7)

Metabolites:
(2E)-Hexadecenoyl-CoA; 1-MLCL(0:0/10:0/14:0/20:1(13Z)); 1-palmitoylglycerol 3-phosphate; 2-MLCL(16:0/16:0/16:0/0:0); CDP-DG(10:0/14:0); CDP-DG(20:1(13Z)/28:0); CL(10:0/14:0/20:1(13Z)/28:0); Coenzyme A; Cytidine monophosphate; Cytidine triphosphate; Glycerol 3-phosphate; Glycerone phosphate; Hydrogen Ion; NADP; NADPH; PA(10:0/14:0); PG(16:0/16:0); PGP(16:0/16:0); Palmityl-CoA; Phosphate; Pyrophosphate; Water

References:
PMID 8196651, PMID 7961476, PMID 15210723, PMID 7476212, PMID 8789261, PMID 9169874, PMID 11544256, PMID 8196765, PMID 24374639, PMID 7608137, PMID 1332308, PMID 8972579, PMID 8203164